# Taurine and hypotaurine metabolism - Alcaligenes faecalis JQ135
KEGG pathway afq00430
Organism: Alcaligenes faecalis JQ135 (Prokaryotes > Bacteria > Betaproteobacteria > Alcaligenes)
The steps and any description are KEGG's general ones. This genome's genes are matched to them by orthology.
Class: Metabolism > Metabolism of other amino acids

## Phosphate acetyltransferase-acetate kinase pathway, acetyl-CoA => acetate (module M00579, complete in this genome)
1. Acetyl-CoA <=> Acetyl phosphate. Acetyl-CoA + Orthophosphate <=> CoA + Acetyl phosphate (R00230, EC 2.3.1.8). Catalysed by phosphate acetyltransferase: pta (AFA_10725), AFA_14790.
2. Acetyl phosphate <=> Acetate. ATP + Acetate <=> ADP + Acetyl phosphate (R00315, EC 2.7.2.1). Catalysed by acetate kinase: AFA_14785.

## Further reactions
- Sulfoacetaldehyde => Acetyl phosphate + Sulfite. Sulfoacetaldehyde + Orthophosphate <=> Acetyl phosphate + Sulfite (R05651, EC 2.3.3.15). Catalysed by sulfoacetaldehyde acetyltransferase: xsc (AFA_10705).
- Taurine => Sulfoacetaldehyde. Taurine + H2O + 2 Ferricytochrome c <=> Sulfoacetaldehyde + Ammonia + 2 Ferrocytochrome c + 2 H+ (R01685, EC 1.4.2.-). Catalysed by taurine dehydrogenase large subunit: AFA_10690.
- Taurine => 5-L-Glutamyl-taurine. (5-L-Glutamyl)-peptide + Taurine <=> Peptide + 5-L-Glutamyl-taurine (R01687, EC 2.3.2.2). Catalysed by gamma-glutamyltranspeptidase / glutathione hydrolase: ggt (AFA_03475), AFA_04435, AFA_17830.

## Modules complete in this genome
- Phosphate acetyltransferase-acetate kinase pathway, acetyl-CoA => acetate (M00579)
